C5-Branched dibasic acid metabolism in Enterobacter cloacae subsp. cloacae (strain ATCC 13047 / DSM 30054 / NBRC 13535 / NCDC 279-56)
Subsystem of Path2Models BMID000000140774, a genome-scale metabolic model of Enterobacter cloacae subsp. cloacae (strain ATCC 13047 / DSM 30054 / NBRC 13535 / NCDC 279-56). It holds 6 reactions and 15 genes.
The model assigns no subsystems; reactions are grouped by the KEGG pathway of their KEGG reaction, so a group may be only a fragment of its pathway. Arrows are two-way because the pipeline did not curate directions.

1. R03898, EC 4.2.1.35
   H2O + citraconate(2-) <-> D-erythro-3-methylmalate(2-)  (intracellular)
   Genes: ECL_00869 or ECL_00870 or ECL_03969 or ECL_03970

2. (2R,3S)-3-methylmalate:NAD+ oxidoreductase, EC 1.1.1.85, 1.1.1.n5
   NADH(2-) + CO(2) + 2-oxobutanoate <-> D-erythro-3-methylmalate(2-) + NAD(+)  (intracellular)
   Genes: ECL_00871

3. (R)-2-Methylmalate hydro-lyase, EC 4.2.1.35
   H2O + citraconate(2-) <-> D-citramalate(2-)  (intracellular)
   Genes: ECL_00869 or ECL_00870 or ECL_03969 or ECL_03970

4. pyruvate:pyruvate acetaldehydetransferase (decarboxylating), EC 2.2.1.6, 4.1.3.18
   H(+) + 2 pyruvate <-> CO(2) + 2-acetyllactate  (intracellular)
   Genes: ECL_00034 or ECL_00035 or ECL_00874 or ECL_00875 or ECL_03126 or ECL_05013 or ECL_05014

5. 2-Acetolactate carboxy-lyase, EC 4.1.1.5
   H(+) + 2-acetyllactate <-> CO(2) + (R)-acetoin  (intracellular)
   Genes: ECL_03127

6. Itaconate:CoA ligase (ADP-forming), EC 6.2.1.5
   CoA + itaconate(2-) + ATP <-> itaconyl-CoA(5-) + ADP + phosphate  (intracellular)
   Genes: ECL_03003 or ECL_03004